Inorganic Ion Transport and Metabolism in an organism or community that the file does not name
Subsystem of ModelinRefCondition_ncam (SystemsBioinformatics/cbmpy), a genome-scale metabolic model of an organism or community that the file does not name. It holds 11 reactions.
The model file names no subsystems; reactions are grouped by the subsystem or pathway that their identifiers have in BiGG, VMH, KEGG or MetaCyc, so a group may be only a fragment of its pathway.

1. iron (II) transport via ABC system (periplasm) (FE2abcpp)
   ATP [cytosol] + H2O [cytosol] + Fe2+ [periplasm] → ADP [cytosol] + H+ [cytosol] + Phosphate [cytosol] + Fe2+ [cytosol]

2. Cobalt (Co+2) ABC transporter (periplasm) (COBALT2abcpp)
   ATP [cytosol] + H2O [cytosol] + Co2+ [cytosol] → ADP [cytosol] + H+ [cytosol] + Phosphate [cytosol] + Co2+ [periplasm]

3. sulfate transport via ABC system (periplasm) (SULabcpp), EC 3.6.3.25
   ATP [cytosol] + H2O [cytosol] + Sulfate [periplasm] → ADP [cytosol] + H+ [cytosol] + Phosphate [cytosol] + Sulfate [cytosol]

4. sodium transport out via proton antiport (cytoplasm to periplasm) (NAt3pp)
   H+ [periplasm] + Sodium [cytosol] ⇌ H+ [cytosol] + Sodium [periplasm]

5. phosphate transport via ABC system (uptake, periplasm) (PIuabcpp), EC 3.6.3.27
   ATP [cytosol] + H2O [cytosol] + Phosphate [periplasm] → ADP [cytosol] + H+ [cytosol] + 2 Phosphate [cytosol]

6. ammonia ireversible transport (periplasm) (NH4tpp)
   H+ [periplasm] + Ammonium [periplasm] → H+ [cytosol] + Ammonium [cytosol]

7. calcium (Ca+2) transport out via proton antiport (periplasm) (CA2t3pp)
   H+ [periplasm] + Calcium [cytosol] → H+ [cytosol] + Calcium [periplasm]

8. magnesium (+2) transport in via P-type Atpase (MG2tpp)
   ATP [cytosol] + H2O [cytosol] + magnesium [periplasm] → ADP [cytosol] + H+ [cytosol] + Phosphate [cytosol] + magnesium [cytosol]

9. molybdate transport via ABC system (periplasm) (MOBDabcpp), EC 3.6.3.29
   ATP [cytosol] + H2O [cytosol] + Molybdate [periplasm] → ADP [cytosol] + H+ [cytosol] + Phosphate [cytosol] + Molybdate [cytosol]

10. Zinc (Zn+2) ABC transporter (periplasm) (ZN2abcpp), EC 3.6.3.5
   ATP [cytosol] + H2O [cytosol] + Zinc [cytosol] → ADP [cytosol] + H+ [cytosol] + Phosphate [cytosol] + Zinc [periplasm]

11. zinc (Zn+2) transport via ABC system (periplasm) (ZNabcpp), EC 3.6.3.5
   ATP [cytosol] + H2O [cytosol] + Zinc [periplasm] → ADP [cytosol] + H+ [cytosol] + Phosphate [cytosol] + Zinc [cytosol]